Alanine, aspartate and glutamate metabolism in an organism or community that the file does not name
Subsystem of bin_19 (msysbio/microbetag), a genome-scale metabolic model of an organism or community that the file does not name. It holds 12 reactions and 23 genes.
The model file names no subsystems; reactions are grouped by the subsystem or pathway that their identifiers have in BiGG, VMH, KEGG or MetaCyc, so a group may be only a fragment of its pathway.

1. L-Aspartic acid:oxygen oxidoreductase (deaminating) (rxn00262_c0), EC 1.4.3.16, 1.4.3.2
   O2 + H2O + L-Aspartate => NH3 + H2O2 + Oxaloacetate  (cytosol)
   Genes: bin_19.peg.3566

2. L-Aspartate:2-oxoglutarate aminotransferase (rxn00260_c0), EC 2.6.1.1
   2-Oxoglutarate + L-Aspartate <=> L-Glutamate + Oxaloacetate  (cytosol)
   Genes: bin_19.peg.197 or bin_19.peg.1255 or bin_19.peg.1852 or bin_19.peg.1933

3. L-Glutamate:ammonia ligase (ADP-forming) (rxn00187_c0), EC 6.3.1.2
   ATP + NH3 + L-Glutamate => ADP + Phosphate + L-Glutamine + H+  (cytosol)
   Genes: bin_19.peg.2164

4. L-aspartate:L-glutamine amido-ligase (AMP-forming) (rxn00416_c0), EC 6.3.5.4
   L-Glutamine + H2O + ATP + L-Aspartate => L-Asparagine + PPi + AMP + L-Glutamate + 2 H+  (cytosol)
   Genes: bin_19.peg.3284 or bin_19.peg.2870 or bin_19.peg.2831

5. L-Glutamate:NADP+ oxidoreductase (deaminating) (rxn00184_c0), EC 1.4.1.3, 1.4.1.4
   H2O + NADP + L-Glutamate <=> NADPH + NH3 + 2-Oxoglutarate + H+  (cytosol)
   Genes: bin_19.peg.1546 or bin_19.peg.1222 or bin_19.peg.2922 or bin_19.peg.1547

6. L-Glutamate:NADP+ oxidoreductase (transaminating) (rxn00085_c0), EC 1.4.1.13
   NADP + 2 L-Glutamate <=> NADPH + 2-Oxoglutarate + L-Glutamine + H+  (cytosol)
   Genes: bin_19.peg.1547 and (bin_19.peg.1546 or bin_19.peg.1222)

7. L-Glutamine amidohydrolase (rxn00189_c0), EC 3.5.1.2, 3.5.1.38, 6.3.5.4
   H2O + L-Glutamine => NH3 + L-Glutamate  (cytosol)
   Genes: bin_19.peg.3494 or bin_19.peg.3062 or bin_19.peg.3063 or bin_19.peg.3061 or bin_19.peg.2012

8. (S)-1-pyrroline-5-carboxylate:NADP+ oxidoreductase (rxn00504_c0), EC 1.5.1.12
   2 H2O + NADP + 1-Pyrroline-5-carboxylate <=> NADPH + L-Glutamate + H+  (cytosol)
   Genes: bin_19.peg.1795

9. Carbon-dioxide:ammonia ligase (ADP-forming,carbamate-phosphorylating) (rxn00113_c0), EC 6.3.4.16, 6.3.4.16-
   H2O + 2 ATP + CO2 + NH3 => Carbamoylphosphate + 2 ADP + Phosphate + 3 H+  (cytosol)
   Genes: bin_19.peg.3417

10. L-Alanine:NAD+ oxidoreductase (deaminating) (rxn00278_c0), EC 1.4.1.1
   H2O + NAD + L-Alanine <=> NADH + NH3 + Pyruvate + H+  (cytosol)
   Genes: bin_19.peg.2507

11. L-Citrulline:L-aspartate ligase (AMP-forming) (rxn01434_c0), EC 6.3.4.5
   Citrulline + ATP + L-Aspartate => PPi + AMP + 2 H+ + L-Argininosuccinate  (cytosol)
   Genes: bin_19.peg.3728

12. 2-(Nomega-L-arginino)succinate arginine-lyase (fumarate-forming) (rxn00802_c0), EC 4.3.2.1
   L-Argininosuccinate <=> L-Arginine + Fumarate  (cytosol)
   Genes: bin_19.peg.1198